# Metabolic pathways - Eucalyptus grandis (rose gum) (part 11 of 13)
KEGG pathway egr01100
Organism: Eucalyptus grandis (rose gum) (Eukaryotes > Plants > Eudicots > Myrtle family)
The steps and any description are KEGG's general ones. This genome's genes are matched to them by orthology.

[Further reactions]
Biotinyl-5'-AMP <=> Holo-[carboxylase]. Biotinyl-5'-AMP + Apo-[carboxylase] <=> AMP + Holo-[carboxylase] (R05145, EC 6.3.4.10, 6.3.4.11, 6.3.4.15, 6.3.4.9). Catalysed by biotin---protein ligase: 104450472, 120286096.
Allantoate <=> (S)-Ureidoglycine. Allantoate + H2O <=> (S)-Ureidoglycine + Ammonia + CO2 (R02423, EC 3.5.3.9). Catalysed by allantoate deiminase: 104440608.
(S)-Ureidoglycine <=> (S)-Ureidoglycolate. (S)-Ureidoglycine + H2O <=> (S)-Ureidoglycolate + Ammonia (R05554, EC 3.5.3.26). Catalysed by (S)-ureidoglycine aminohydrolase: 104441965.
(S)-Ureidoglycolate <=> Ammonia + Glyoxylate. (S)-Ureidoglycolate + H2O <=> Glyoxylate + 2 Ammonia + CO2 (R00469, EC 3.5.1.116). Catalysed by ureidoglycolate amidohydrolase: 104414568.
Urea <=> HCO3-. Urea + 2 H2O <=> HCO3- + 2 Ammonia (R13420, EC 3.5.1.5). Catalysed by urease: 104433651.
HCO3- <=> CO2. HCO3- + H+ <=> CO2 + H2O (R10092, EC 4.2.1.1). Catalysed by carbonic anhydrase: 104419257, 104419884, 104433533, 104448023; carbonic anhydrase: 104425327, 104425624, 104425626, 104425633, 104432893, 104435380, 104439080, 104439091, 104439101, 104439111, 104439122, 104439188, 104456218, 120289889, 120293069.
ADP-glucose <=> D-Glucose 1-phosphate. ADP-glucose + H2O <=> AMP + D-Glucose 1-phosphate (R00951, EC 3.6.1.21). Catalysed by ADP-sugar diphosphatase: 104443751.
Starch <=> Dextrin. Starch <=> Dextrin + Maltose (R02112, EC 3.2.1.1, 3.2.1.2). Catalysed by alpha-amylase: 104449328, 104449329, 104449331, 104450294, 104453978, 108953835; beta-amylase: 104414396, 104439904, 104443283, 104443441, 104443442, 104443598, 104444085.
Maltodextrin <=> Maltose. Maltodextrin + H2O <=> Maltose (R11262, EC 3.2.1.1, 3.2.1.2). Catalysed by alpha-amylase: 104449328, 104449329, 104449331, 104450294, 104453978, 108953835; beta-amylase: 104414396, 104439904, 104443283, 104443441, 104443442, 104443598, 104444085.
Maltose <=> D-Glucose. Maltose + H2O <=> 2 D-Glucose (R00028, EC 3.2.1.20). Catalysed by alpha-glucosidase: 104425585, 104425586, 104425590, 104425593, 104425595, 104427565, 104427566, 104430354.
Maltose <=> D-Glucose. Amylose + n D-Glucose <=> n Maltose (R05196, EC 2.4.1.25). Catalysed by 4-alpha-glucanotransferase: 104420197, 104425401.
6-Pyruvoyltetrahydropterin <=> 6-Lactoyl-5,6,7,8-tetrahydropterin. 6-Lactoyl-5,6,7,8-tetrahydropterin + NADP+ <=> 6-Pyruvoyltetrahydropterin + NADPH + H+ (R04285, EC 1.1.1.184). Catalysed by carbonyl reductase 1: 104416142, 104427637.
7,8-Dihydrobiopterin <=> Sepiapterin. 7,8-Dihydrobiopterin + NADP+ <=> Sepiapterin + NADPH + H+ (R02975, EC 1.1.1.184). Catalysed by carbonyl reductase 1: 104416142, 104427637.
4a-Hydroxytetrahydrobiopterin <=> Dihydrobiopterin. 4a-Hydroxytetrahydrobiopterin <=> Dihydrobiopterin + H2O (R04734, EC 4.2.1.96). Catalysed by 4a-hydroxytetrahydrobiopterin dehydratase: 104444811, 104450236.
O-Acetyl-L-serine <=> S-Sulfo-L-cysteine. O-Acetyl-L-serine + Thiosulfate <=> S-Sulfo-L-cysteine + Acetate (R03132, EC 2.5.1.144). Catalysed by S-sulfo-L-cysteine synthase (O-acetyl-L-serine-dependent): 104425310.
Naringenin <=> Naringenin 7-O-beta-D-glucoside. Naringenin 7-O-beta-D-glucoside + H2O <=> Naringenin + beta-D-Glucose (R13081, EC 3.2.1.21). Catalysed by beta-glucosidase: 104421386, 104421387, 104423455, 104423456, 104432666, 104432675, 104443077, 104454066; beta-glucosidase: 104414380, 104414381, 104422088, 104422095, 104423698, 104445734, 104456038.
Apigenin <=> Luteolin. Apigenin + [Reduced NADPH---hemoprotein reductase] + Oxygen <=> Luteolin + [Oxidized NADPH---hemoprotein reductase] + H2O (R06537, EC 1.14.14.82). Catalysed by flavonoid 3'-monooxygenase: 104420423, 104420432, 104420450, 120290178.
Apigenin <=> Naringenin. Naringenin + [Reduced NADPH---hemoprotein reductase] + Oxygen <=> Apigenin + [Oxidized NADPH---hemoprotein reductase] + 2 H2O (R12278, EC 1.14.19.76). Catalysed by flavone synthase II: 104432774, 104432776.
Tyramine <=> 4-Hydroxyphenylacetaldehyde. Tyramine + H2O + Oxygen <=> 4-Hydroxyphenylacetaldehyde + Ammonia + Hydrogen peroxide (R02382, EC 1.4.3.21). Catalysed by primary-amine oxidase: 104414845, 104414846, 104414847, 104417376, 104417377, 104417758, 104433510, 104441862, 104443155.
Very-long-chain acyl-CoA <=> Very-long-chain trans-2,3-dehydroacyl-CoA. Very-long-chain acyl-CoA + NADP+ <=> Very-long-chain trans-2,3-dehydroacyl-CoA + NADPH + H+ (R10828, EC 1.3.1.93). Catalysed by very-long-chain enoyl-CoA reductase: 104454293.
1,3-Diaminopropane <=> 3-Aminopropanal. 1,3-Diaminopropane + Oxygen + H2O <=> 3-Aminopropanal + Ammonia + Hydrogen peroxide (R03139, EC 1.4.3.21). Catalysed by primary-amine oxidase: 104414845, 104414846, 104414847, 104417376, 104417377, 104417758, 104433510, 104441862, 104443155.
(S)-4-Hydroxymandelonitrile <=> Dhurrin. Dhurrin + H2O <=> (S)-4-Hydroxymandelonitrile + beta-D-Glucose (R10035, EC 3.2.1.21). Catalysed by beta-glucosidase: 104421431, 104421567, 104426757, 104427078, 104433813, 104433814, 104450188, 104453907, 108956559; beta-glucosidase: 104421386, 104421387, 104423455, 104423456, 104432666, 104432675, 104443077, 104454066; beta-glucosidase: 104414380, 104414381, 104422088, 104422095, 104423698, 104445734, 104456038.
Sphinganine <=> Sphinganine 1-phosphate. ATP + Sphinganine <=> ADP + Sphinganine 1-phosphate (R02976, EC 2.7.1.91). Catalysed by sphingosine kinase: 104445363.
Sphinganine <=> Dihydroceramide. Dihydroceramide + H2O <=> Fatty acid + Sphinganine (R06518, EC 3.5.1.23). Catalysed by dihydroceramidase: 104441453, 104456021; neutral ceramidase: 104422420, 104426397, 104448906, 104451665.
Dihydroceramide <=> Phytoceramide. Dihydroceramide + 2 Ferrocytochrome b5 + Oxygen + 2 H+ <=> Phytoceramide + 2 Ferricytochrome b5 + H2O (R06526, EC 1.14.18.5). Catalysed by sphinganine C4-monooxygenase: 104433626, 104449566.
Sphinganine <=> Phytosphingosine. Sphinganine + 2 Ferrocytochrome b5 + Oxygen + 2 H+ <=> Phytosphingosine + 2 Ferricytochrome b5 + H2O (R06525, EC 1.14.18.5). Catalysed by sphinganine C4-monooxygenase: 104433626, 104449566.
Phytosphingosine <=> Phytoceramide. Phytoceramide + H2O <=> Fatty acid + Phytosphingosine (R06528, EC 3.5.1.23). Catalysed by neutral ceramidase: 104422420, 104426397, 104448906, 104451665.
N-Acylsphingosine <=> Ceramide 1-phosphate. ATP + N-Acylsphingosine <=> ADP + Ceramide 1-phosphate (R01495, EC 2.7.1.138). Catalysed by ceramide kinase: 104424318.
N-Acylsphingosine <=> Glucosylceramide. Glucosylceramide + H2O <=> D-Glucose + N-Acylsphingosine (R01498, EC 3.2.1.45). Catalysed by non-lysosomal glucosylceramidase: 104414375, 104420020, 104449825, 104456042.
S-(Hydroxymethyl)glutathione <=> S-Formylglutathione. S-(Hydroxymethyl)glutathione + NAD+ <=> S-Formylglutathione + NADH + H+ (R06983, EC 1.1.1.284). Catalysed by S-(hydroxymethyl)glutathione dehydrogenase / alcohol dehydrogenase: 104416169, 104416186, 104424264, 104424265, 104424850, 104424851, 104424852, 104425209, 104448899.
S-Formylglutathione <=> Formate. S-Formylglutathione + H2O <=> Formate + Glutathione (R00527, EC 3.1.2.12). Catalysed by S-formylglutathione hydrolase: 104425623.
(GlcNAc)2 (Man)5 (Asn)1 <=> (GlcNAc)3 (Man)5 (Asn)1. UDP-N-acetyl-D-glucosamine + G00012 <=> UDP + G00013 (R05983, EC 2.4.1.101). Catalysed by alpha-1,3-mannosyl-glycoprotein beta-1,2-N-acetylglucosaminyltransferase: 104415914, 104428625.
D-Galacturonate <=> 1-Phospho-alpha-D-galacturonate. ATP + D-Galacturonate <=> ADP + 1-Phospho-alpha-D-galacturonate (R01980, EC 2.7.1.44). Catalysed by galacturonokinase: 104437317.
Molybdoenzyme molybdenum cofactor <=> Thio-molybdenum cofactor. Molybdoenzyme molybdenum cofactor + L-Cysteine + Reduced acceptor + H+ <=> Thio-molybdenum cofactor + L-Alanine + H2O + Acceptor (R11583, EC 2.8.1.9). Catalysed by molybdenum cofactor sulfurtransferase: 104448676.
Dopamine <=> 3,4-Dihydroxyphenylacetaldehyde. Dopamine + H2O + Oxygen <=> 3,4-Dihydroxyphenylacetaldehyde + Ammonia + Hydrogen peroxide (R04300, EC 1.4.3.21). Catalysed by primary-amine oxidase: 104414845, 104414846, 104414847, 104417376, 104417377, 104417758, 104433510, 104441862, 104443155.
gamma-L-Glutamyl-L-cysteine <=> 5-Oxoproline + L-Cysteine (R02743, EC 4.3.2.9). Catalysed by gamma-glutamylcyclotransferase, plant: 104437272, 104450944.
5-Oxoproline <=> L-Glutamate. ATP + 5-Oxoproline + 2 H2O <=> ADP + Orthophosphate + L-Glutamate (R00251, EC 3.5.2.9). Catalysed by 5-oxoprolinase (ATP-hydrolysing): 104418662.
Propanoate <=> Propanoyl-CoA. ATP + Propanoate + CoA <=> AMP + Diphosphate + Propanoyl-CoA (R00925, EC 6.2.1.1). Catalysed by acetyl-CoA synthetase: 104453510.
D-Tagatose 6-phosphate <=> D-Tagatose 1,6-bisphosphate. D-Tagatose 6-phosphate + ATP <=> D-Tagatose 1,6-bisphosphate + ADP (R03236, EC 2.7.1.11). Catalysed by 6-phosphofructokinase 1: 104418330, 104436270, 104436541, 104437807, 104440310, 104441179, 104449962.
D-Tagatose 6-phosphate <=> D-Tagatose 1,6-bisphosphate. CTP + D-Tagatose 6-phosphate <=> CDP + D-Tagatose 1,6-bisphosphate (R03237, EC 2.7.1.11). Catalysed by 6-phosphofructokinase 1: 104418330, 104436270, 104436541, 104437807, 104440310, 104441179, 104449962.
D-Tagatose 6-phosphate <=> D-Tagatose 1,6-bisphosphate. UTP + D-Tagatose 6-phosphate <=> UDP + D-Tagatose 1,6-bisphosphate (R03238, EC 2.7.1.11). Catalysed by 6-phosphofructokinase 1: 104418330, 104436270, 104436541, 104437807, 104440310, 104441179, 104449962.
D-Tagatose 6-phosphate <=> D-Tagatose 1,6-bisphosphate. ITP + D-Tagatose 6-phosphate <=> IDP + D-Tagatose 1,6-bisphosphate (R03239, EC 2.7.1.11). Catalysed by 6-phosphofructokinase 1: 104418330, 104436270, 104436541, 104437807, 104440310, 104441179, 104449962.
D-myo-Inositol 1,4,5-trisphosphate <=> 1D-myo-Inositol 1,4-bisphosphate. D-myo-Inositol 1,4,5-trisphosphate + H2O <=> 1D-myo-Inositol 1,4-bisphosphate + Orthophosphate (R03394, EC 3.1.3.56). Catalysed by type I inositol polyphosphate 5-phosphatase IP5P1/2: 104443574.
1D-myo-Inositol 1,4-bisphosphate <=> myo-Inositol 4-phosphate. 1D-myo-Inositol 1,4-bisphosphate + H2O <=> myo-Inositol 4-phosphate + Orthophosphate (R03393, EC 3.1.3.57). Catalysed by 3'(2'), 5'-bisphosphate nucleotidase / inositol polyphosphate 1-phosphatase: 104418113, 104418114.
myo-Inositol 4-phosphate <=> myo-Inositol. myo-Inositol 4-phosphate + H2O <=> myo-Inositol + Orthophosphate (R01186, EC 3.1.3.25). Catalysed by myo-inositol-1(or 4)-monophosphatase: 104444597; inositol-phosphate phosphatase / L-galactose 1-phosphate phosphatase: 104445626; inositol-phosphate phosphatase / L-galactose 1-phosphate phosphatase / histidinol-phosphatase: 104453354.
D-myo-Inositol 1,4,5-trisphosphate <=> 1D-myo-Inositol 1,3,4,5-tetrakisphosphate. 1D-myo-Inositol 1,3,4,5-tetrakisphosphate + H2O <=> D-myo-Inositol 1,4,5-trisphosphate + Orthophosphate (R03434, EC 3.1.3.62). Catalysed by multiple inositol-polyphosphate phosphatase / 2,3-bisphosphoglycerate 3-phosphatase: 104455913.
1D-myo-Inositol 1,3,4,5-tetrakisphosphate <=> 1D-myo-Inositol 1,3,4-trisphosphate. ATP + 1D-myo-Inositol 1,3,4-trisphosphate <=> ADP + 1D-myo-Inositol 1,3,4,5-tetrakisphosphate (R03428, EC 2.7.1.159). Catalysed by inositol-1,3,4-trisphosphate 5/6-kinase / inositol-tetrakisphosphate 1-kinase: 104419801, 104442035, 104443532; inositol-1,3,4-trisphosphate 5/6-kinase: 104431085, 104455721.
D-myo-Inositol 1,4,5-trisphosphate <=> 1D-myo-Inositol 1,4,5,6-tetrakisphosphate. ATP + D-myo-Inositol 1,4,5-trisphosphate <=> ADP + 1D-myo-Inositol 1,4,5,6-tetrakisphosphate (R05800, EC 2.7.1.151). Catalysed by inositol-polyphosphate multikinase: 104426783, 104426784.
1D-myo-Inositol 1,4,5,6-tetrakisphosphate <=> 1D-myo-Inositol 1,3,4,5,6-pentakisphosphate. ATP + 1D-myo-Inositol 1,4,5,6-tetrakisphosphate <=> ADP + 1D-myo-Inositol 1,3,4,5,6-pentakisphosphate (R05801, EC 2.7.1.151). Catalysed by inositol-polyphosphate multikinase: 104426783, 104426784.
1D-myo-Inositol 3-phosphate <=> myo-Inositol. ATP + myo-Inositol <=> ADP + 1D-myo-Inositol 3-phosphate (R07279, EC 2.7.1.64). Catalysed by 1D-myo-inositol 3-kinase: 104432647.
Agmatine <=> N-Carbamoylputrescine. Agmatine + H2O <=> N-Carbamoylputrescine + Ammonia (R01416, EC 3.5.3.12). Catalysed by agmatine deiminase: 104421171.
N-Carbamoylputrescine <=> Putrescine. N-Carbamoylputrescine + H2O <=> Putrescine + CO2 + Ammonia (R01152, EC 3.5.1.53). Catalysed by N-carbamoylputrescine amidase: 104421305.
4-Aminobutyraldehyde <=> 4-Aminobutanoate. 4-Aminobutyraldehyde + NADP+ + H2O <=> 4-Aminobutanoate + NADPH + H+ (R01986, EC 1.2.1.3). Catalysed by aldehyde dehydrogenase (NAD+): 104415232, 104415976, 104418507, 104419280, 104419281, 104419683, 104421521, 104423292, 104426277, 104433549, 104433835, 104433837, 104433839, 104450515, 120290781; aldehyde dehydrogenase family 7 member A1: 104450978.
4-Aminobutyraldehyde <=> 4-Aminobutanoate. 4-Aminobutyraldehyde + NAD+ + H2O <=> 4-Aminobutanoate + NADH + H+ (R02549, EC 1.2.1.3). Catalysed by aldehyde dehydrogenase (NAD+): 104415232, 104415976, 104418507, 104419280, 104419281, 104419683, 104421521, 104423292, 104426277, 104433549, 104433835, 104433837, 104433839, 104450515, 120290781; aldehyde dehydrogenase family 7 member A1: 104450978.
N-Methylputrescine <=> 1-Methylpyrrolinium. N-Methylputrescine + Oxygen + H+ <=> 1-Methylpyrrolinium + Hydrogen peroxide + Ammonia (R04027, EC 1.4.3.21). Catalysed by primary-amine oxidase: 104414845, 104414846, 104414847, 104417376, 104417377, 104417758, 104433510, 104441862, 104443155.
Spermidine <=> 1,3-Diaminopropane + 4-Aminobutyraldehyde. Spermidine + Oxygen + H2O <=> 1,3-Diaminopropane + 4-Aminobutyraldehyde + Hydrogen peroxide (R01914, EC 1.5.3.14). Catalysed by polyamine oxidase: 104454637, 104455974.
Spermidine <=> Putrescine. Spermidine + Oxygen + H2O <=> Putrescine + 3-Aminopropanal + Hydrogen peroxide (R09077, EC 1.5.3.17). Catalysed by polyamine oxidase: 104422211, 104442425.
3,4-Dihydroxymandelaldehyde <=> 3,4-Dihydroxyphenylethyleneglycol. 3,4-Dihydroxyphenylethyleneglycol + NAD+ <=> 3,4-Dihydroxymandelaldehyde + NADH + H+ (R04880, EC 1.1.1.1). Catalysed by alcohol dehydrogenase: 104425885, 104425887, 104444115, 104444116; S-(hydroxymethyl)glutathione dehydrogenase / alcohol dehydrogenase: 104416169, 104416186, 104424264, 104424265, 104424850, 104424851, 104424852, 104425209, 104448899; alcohol dehydrogenase class-P: 104425885, 104425887, 104444115, 104444116, 104415880, 104415881, 104415882, 104418138, 104426870, 104449633, 108955342, 120286863.
L-Glutamate 5-semialdehyde <=> L-Glutamate. L-Glutamate 5-semialdehyde + NAD+ + H2O <=> L-Glutamate + NADH + H+ (R00245, EC 1.2.1.88). Catalysed by 1-pyrroline-5-carboxylate dehydrogenase: 104419202.
3'-Phosphoadenylyl sulfate <=> Adenylyl sulfate. 3'-Phosphoadenylyl sulfate + H2O <=> Adenylyl sulfate + Orthophosphate (R00508, EC 3.1.3.7). Catalysed by 3'(2'), 5'-bisphosphate nucleotidase: 104445556, 104450152, 104452704, 120295442; 3'(2'), 5'-bisphosphate nucleotidase / inositol polyphosphate 1-phosphatase: 104418113, 104418114.
alpha-D-Galactose 1-phosphate <=> UDP-alpha-D-galactose. UTP + alpha-D-Galactose 1-phosphate <=> Diphosphate + UDP-alpha-D-galactose (R00502, EC 2.7.7.64). Catalysed by UDP-sugar pyrophosphorylase: 104450548.
UDP-L-arabinose <=> UDP-L-arabinofuranose (R09009, EC 5.4.99.30). Catalysed by reversibly glycosylated polypeptide / UDP-arabinopyranose mutase: 104419440, 104426033, 104426651, 120290302.
Arabinan <=> L-Arabinose. Arabinan + H2O <=> Arabinan + L-Arabinose (R01762, EC 3.2.1.55). Catalysed by alpha-L-arabinofuranosidase: 104425410, 104443646.
UDP-D-galacturonate <=> Pectin. n UDP-D-galacturonate <=> n UDP + Pectin (R05191, EC 2.4.1.43). Catalysed by alpha-1,4-galacturonosyltransferase: 104419035, 104419469, 104420988, 104425709, 104426037, 104427467, 104433438, 104440371, 104441185, 104444298.
Lactose <=> alpha-D-Glucose + D-Galactose. Lactose + H2O <=> alpha-D-Glucose + D-Galactose (R01678, EC 3.2.1.23). Catalysed by beta-galactosidase: 104421867; beta-galactosidase: 104424130.
UDP-alpha-D-galactose <=> alpha-D-Galactosyl-(1->3)-1D-myo-inositol. UDP-alpha-D-galactose + myo-Inositol <=> UDP + alpha-D-Galactosyl-(1->3)-1D-myo-inositol (R01192, EC 2.4.1.123). Catalysed by inositol 3-alpha-galactosyltransferase: 104414203, 104414689, 104416345, 104426838, 104428228, 104428229, 104428232, 104428233, 104428234, 104428237, 104428238, 104428239, 104431168, 104431179, 104434103, 104456619.
alpha-D-Galactosyl-(1->3)-1D-myo-inositol <=> Raffinose. alpha-D-Galactosyl-(1->3)-1D-myo-inositol + Sucrose <=> myo-Inositol + Raffinose (R02411, EC 2.4.1.82). Catalysed by raffinose synthase: 104420631, 104422629, 104426239, 104430992, 104432168, 104438576, 104445147, 104448535, 104450392.
Raffinose <=> Sucrose. Raffinose + H2O <=> D-Galactose + Sucrose (R01103, EC 3.2.1.22). Catalysed by alpha-galactosidase: 104416280, 104420997, 104421185, 104441048, 104454039, 104454456, 104455774, 108954993, 120287648, 120288954, 120289132.
Raffinose <=> Melibiose. Raffinose + H2O <=> Melibiose + D-Fructose (R02410, EC 3.2.1.26). Catalysed by beta-fructofuranosidase: 104431420, 104441883, 104447604, 104449672, 104449974, 104449979.
Melibiose <=> D-Glucose. Melibiose + H2O <=> D-Galactose + D-Glucose (R01101, EC 3.2.1.22). Catalysed by alpha-galactosidase: 104416280, 104420997, 104421185, 104441048, 104454039, 104454456, 104455774, 108954993, 120287648, 120288954, 120289132.
Raffinose <=> Stachyose. alpha-D-Galactosyl-(1->3)-1D-myo-inositol + Raffinose <=> myo-Inositol + Stachyose (R03418, EC 2.4.1.67). Catalysed by stachyose synthetase: 104426829, 104456671.
Stachyose <=> D-Gal alpha 1->6D-Gal alpha 1->6D-Glucose. Stachyose + H2O <=> D-Gal alpha 1->6D-Gal alpha 1->6D-Glucose + D-Fructose (R03635, EC 3.2.1.26). Catalysed by beta-fructofuranosidase: 104431420, 104441883, 104447604, 104449672, 104449974, 104449979.
D-Gal alpha 1->6D-Gal alpha 1->6D-Glucose <=> D-Galactose. D-Gal alpha 1->6D-Gal alpha 1->6D-Glucose + H2O <=> D-Galactose + Melibiose (R05549, EC 3.2.1.22). Catalysed by alpha-galactosidase: 104416280, 104420997, 104421185, 104441048, 104454039, 104454456, 104455774, 108954993, 120287648, 120288954, 120289132.
Raffinose <=> Stachyose. Stachyose + H2O <=> Raffinose + D-Galactose (R03634, EC 3.2.1.22). Catalysed by alpha-galactosidase: 104416280, 104420997, 104421185, 104441048, 104454039, 104454456, 104455774, 108954993, 120287648, 120288954, 120289132.
1-Alkyl-2-acylglycerol <=> 1-Alkyl-2-acylglycerophosphoethanolamine. CDP-ethanolamine + 1-Alkyl-2-acylglycerol <=> CMP + 1-Alkyl-2-acylglycerophosphoethanolamine (R06364, EC 2.7.8.1). Catalysed by ethanolaminephosphotransferase: 104453854.
sn-Glycerol 3-phosphate <=> Glycerol. sn-Glycerol 3-phosphate + H2O <=> Glycerol + Orthophosphate (R00841, EC 3.1.3.21). Catalysed by (DL)-glycerol-3-phosphatase: 104437387, 104437389.
sn-Glycerol 3-phosphate <=> Glycerone phosphate. sn-Glycerol 3-phosphate + NAD+ <=> Glycerone phosphate + NADH + H+ (R00842, EC 1.1.1.8). Catalysed by glycerol-3-phosphate dehydrogenase (NAD+): 104422659, 104444743, 104454469, 104454574.
sn-Glycerol 3-phosphate <=> Glycerol. ATP + Glycerol <=> ADP + sn-Glycerol 3-phosphate (R00847, EC 2.7.1.30). Catalysed by glycerol kinase: 104423193, 104450588.
sn-Glycerol 3-phosphate <=> Glycerone phosphate. sn-Glycerol 3-phosphate + FAD <=> Glycerone phosphate + FADH2 (R00848, EC 1.1.5.3). Catalysed by glycerol-3-phosphate dehydrogenase: 104454243.
2-Acetyl-1-alkyl-sn-glycero-3-phosphocholine <=> 1-Organyl-2-lyso-sn-glycero-3-phosphocholine. Acetyl-CoA + 1-Organyl-2-lyso-sn-glycero-3-phosphocholine <=> CoA + 2-Acetyl-1-alkyl-sn-glycero-3-phosphocholine (R03437, EC 2.3.1.67). Catalysed by lysophosphatidylcholine acyltransferase / lyso-PAF acetyltransferase: 104417519, 104444293, 120294226; lysophospholipid acyltransferase: 104443766.
1-Organyl-2-lyso-sn-glycero-3-phosphocholine <=> 1-Radyl-2-acyl-sn-glycero-3-phosphocholine. Acyl-CoA + 1-Organyl-2-lyso-sn-glycero-3-phosphocholine <=> CoA + 1-Radyl-2-acyl-sn-glycero-3-phosphocholine (R03438, EC 2.3.1.23). Catalysed by lysophosphatidylcholine acyltransferase / lyso-PAF acetyltransferase: 104417519, 104444293, 120294226.
1-Organyl-2-lyso-sn-glycero-3-phosphocholine <=> 1-Radyl-2-acyl-sn-glycero-3-phosphocholine. 1-Radyl-2-acyl-sn-glycero-3-phosphocholine + H2O <=> 1-Organyl-2-lyso-sn-glycero-3-phosphocholine + Carboxylate (R07387, EC 3.1.1.4). Catalysed by secretory phospholipase A2: 104429951, 104436234; TAG lipase / steryl ester hydrolase / phospholipase A2 / LPA acyltransferase: 104425341, 104444463, 120290870.
1,2-Diacyl-sn-glycerol <=> Phosphatidate. ATP + 1,2-Diacyl-sn-glycerol <=> ADP + Phosphatidate (R02240, EC 2.7.1.107). Catalysed by diacylglycerol kinase (ATP): 104418047, 104420361, 104424841, 104425999, 104435986, 104440242, 104448390, 104450169, 120289724.
1,2-Diacyl-3-beta-D-galactosyl-sn-glycerol <=> 1,2-Diacyl-sn-glycerol. UDP-alpha-D-galactose + 1,2-Diacyl-sn-glycerol <=> UDP + 1,2-Diacyl-3-beta-D-galactosyl-sn-glycerol (R02691, EC 2.4.1.46). Catalysed by 1,2-diacylglycerol 3-beta-galactosyltransferase: 104436070, 104438405, 104438611.
1,2-Diacyl-sn-glycerol <=> Triacylglycerol. Phospholipid + 1,2-Diacyl-sn-glycerol <=> Lysophospholipid + Triacylglycerol (R05333, EC 2.3.1.158). Catalysed by phospholipid:diacylglycerol acyltransferase: 104421248, 104422999, 104436439.
1,2-Diacyl-3-beta-D-galactosyl-sn-glycerol <=> Digalactosyl-diacylglycerol. 1,2-Diacyl-3-beta-D-galactosyl-sn-glycerol + UDP-alpha-D-galactose <=> Digalactosyl-diacylglycerol + UDP (R04469, EC 2.4.1.241). Catalysed by digalactosyldiacylglycerol synthase: 104415073, 104443476.
1,2-Diacyl-3-beta-D-galactosyl-sn-glycerol <=> 1,2-Diacyl-3-O-[beta-D-galactosyl-(1->6)-beta-D-galactosyl]-sn-glycerol. 2 1,2-Diacyl-3-beta-D-galactosyl-sn-glycerol <=> 1,2-Diacyl-3-O-[beta-D-galactosyl-(1->6)-beta-D-galactosyl]-sn-glycerol + 1,2-Diacyl-sn-glycerol (R04472, EC 2.4.1.184). Catalysed by galactolipid galactosyltransferase: 104415260.
(6E)-8-Hydroxygeraniol <=> (6E)-8-Oxogeranial. (6E)-8-Hydroxygeraniol + 2 NADP+ <=> (6E)-8-Oxogeranial + 2 NADPH + 2 H+ (R08499, EC 1.1.1.324). Catalysed by 8-hydroxygeraniol dehydrogenase: 104414101, 104418344, 104429416, 104444737, 104453744.
delta-Carotene <=> epsilon-Carotene (R07840, EC 5.5.1.18). Catalysed by lycopene epsilon-cyclase: 104438073.
3-(Methylthio)propanoate <=> 1,2-Dihydroxy-5-(methylthio)pent-1-en-3-one. 1,2-Dihydroxy-5-(methylthio)pent-1-en-3-one + Oxygen <=> 3-(Methylthio)propanoate + Formate + CO (R07363, EC 1.13.11.53). Catalysed by 1,2-dihydroxy-3-keto-5-methylthiopentene dioxygenase: 104414755, 104423691, 104423761, 104423771, 104432268.
Phytic acid <=> 1-Diphosinositol pentakisphosphate. ATP + Phytic acid <=> ADP + 1-Diphosinositol pentakisphosphate (R05799, EC 2.7.4.24). Catalysed by inositol-hexakisphosphate/diphosphoinositol-pentakisphosphate 1-kinase: 104419338, 104422556.
5-PP-InsP5 <=> 1D-myo-Inositol 1,5-bis(diphosphate) 2,3,4,6-tetrakisphosphate. ATP + 5-PP-InsP5 <=> ADP + 1D-myo-Inositol 1,5-bis(diphosphate) 2,3,4,6-tetrakisphosphate (R08964, EC 2.7.4.24). Catalysed by inositol-hexakisphosphate/diphosphoinositol-pentakisphosphate 1-kinase: 104419338, 104422556.
Pelargonidin <=> Pelargonidin 3-O-glucoside + UDP. Pelargonidin + UDP-glucose <=> Pelargonidin 3-O-glucoside + UDP (R06534, EC 2.4.1.115). Catalysed by anthocyanidin 3-O-glucosyltransferase: 104450361, 104450379.
Lactosylceramide <=> Globotriaosylceramide. H2O + Globotriaosylceramide <=> D-Galactose + Lactosylceramide (R05961, EC 3.2.1.22). Catalysed by alpha-galactosidase: 104416280, 104420997, 104421185, 104441048, 104454039, 104454456, 104455774, 108954993, 120287648, 120288954, 120289132.
Globotriaosylceramide <=> Globoside. H2O + Globoside <=> N-Acetyl-D-galactosamine + Globotriaosylceramide (R05963, EC 3.2.1.52). Catalysed by hexosaminidase: 104426225, 104426226, 104455856, 120295321, 120296315.
Globoside <=> IV4-alpha-Gal-Gb4Cer. UDP-D-galactose + Globoside <=> UDP + IV4-alpha-Gal-Gb4Cer (R11376, EC 2.4.1.228). Catalysed by lactosylceramide 4-alpha-galactosyltransferase: 104420130, 104426383, 104445309.
NORint <=> NOR2 antigen. UDP-D-galactose + NORint <=> UDP + NOR2 antigen (R11377, EC 2.4.1.228). Catalysed by lactosylceramide 4-alpha-galactosyltransferase: 104420130, 104426383, 104445309.
GM2 <=> GM1. GM1 + H2O <=> GM2 + D-Galactose (R06010, EC 3.2.1.23). Catalysed by beta-galactosidase: 104424130.
GM3 <=> GM2. GM2 + H2O <=> GM3 + N-Acetyl-D-galactosamine (R06004, EC 3.2.1.52). Catalysed by hexosaminidase: 104426225, 104426226, 104455856, 120295321, 120296315.
Pectate <=> D-Galacturonate. Pectate + H2O <=> D-Galacturonate + Pectate (R01982, EC 3.2.1.15, 3.2.1.67). Catalysed by polygalacturonase: 104414663, 104416132, 104416134, 104416728, 104416730, 104419244, 104420670, 104421782, 104421951, 104423442, 104428895, 104430143, 104430243, 104439870, 104439871, 104439872, 104449452, 104452584, 104454651, 104456165, 104456166, 104456167, 120285997, 120296029; galacturan 1,4-alpha-galacturonidase: 104416419, 104417526, 104417881, 104427119, 104427120, 104427121, 104427122, 104434846, 104439586, 104439588, 104451301, 104454695, 120286503, 120290501.
Pectate <=> 4-(4-Deoxy-alpha-D-gluc-4-enuronosyl)-D-galacturonate. Pectate <=> 4-(4-Deoxy-alpha-D-gluc-4-enuronosyl)-D-galacturonate + Pectate (R02361, EC 4.2.2.2). Catalysed by pectate lyase: 104414114, 104417282, 104421846, 104422552, 104422660, 104425889, 104425949, 104426873, 104430785, 104436241, 104437348, 104441422, 104449127, 104453976, 104454145, 104455648, 104456058.
Phosphatidylethanolamine <=> Phosphatidate. Phosphatidylethanolamine + H2O <=> Ethanolamine + Phosphatidate (R02051, EC 3.1.4.4). Catalysed by phospholipase D1/2: 104414636, 104415179, 104419611, 104419612, 104419613, 104419614, 104423030, 104437037, 104438541, 104441809, 104446257, 104450435, 104450554, 104454921; phospholipase D3/4: 104437566.
Phosphatidylethanolamine <=> Phosphatidylserine. Phosphatidylethanolamine + L-Serine <=> Phosphatidylserine + Ethanolamine (R07376, EC 2.7.8.29). Catalysed by phosphatidylserine synthase 2: 104433168.
CDP-diacylglycerol <=> Phosphatidylglycerophosphate. CDP-diacylglycerol + sn-Glycerol 3-phosphate <=> CMP + Phosphatidylglycerophosphate (R01801, EC 2.7.8.5). Catalysed by CDP-diacylglycerol---glycerol-3-phosphate 3-phosphatidyltransferase: 104421830, 104454173.
Phosphatidylglycerophosphate <=> Phosphatidylglycerol. Phosphatidylglycerophosphate + H2O <=> Phosphatidylglycerol + Orthophosphate (R02029, EC 3.1.3.27). Catalysed by phosphatidylglycerophosphatase: 104425040.
CDP-diacylglycerol + Phosphatidylglycerol <=> Cardiolipin. Phosphatidylglycerol + CDP-diacylglycerol <=> Cardiolipin + CMP (R02030, EC 2.7.8.41). Catalysed by cardiolipin synthase (CMP-forming): 104441390.
D-Glucose 6-phosphate <=> D-Glucose. ATP + D-Glucose <=> ADP + D-Glucose 6-phosphate (R00299, EC 2.7.1.1). Catalysed by hexokinase: 104421490, 104433860, 104436225, 104436555, 104438216, 104439047, 104448837.
D-Glucose 6-phosphate <=> D-Fructose 6-phosphate (R00771, EC 5.3.1.9). Catalysed by glucose-6-phosphate isomerase: 104448748, 104449168.
D-Glucose 6-phosphate <=> 1D-myo-Inositol 3-phosphate (R07324, EC 5.5.1.4). Catalysed by myo-inositol-1-phosphate synthase: 104415812.
Lactosylceramide <=> Glucosylceramide. Lactosylceramide + H2O <=> Glucosylceramide + D-Galactose (R03355, EC 3.2.1.23). Catalysed by beta-galactosidase: 104421867; beta-galactosidase: 104424130.
Lactosylceramide sulfate <=> Gangliotriaosylceramide-II3 sulfate. Gangliotriaosylceramide-II3 sulfate + H2O <=> Lactosylceramide sulfate + N-Acetyl-D-galactosamine (R12963, EC 3.2.1.52). Catalysed by hexosaminidase: 104426225, 104426226, 104455856, 120295321, 120296315.
Glutathione <=> Cys-Gly. Glutathione + H2O <=> Cys-Gly + L-Glutamate (R00494, EC 3.4.19.13). Catalysed by gamma-glutamyltranspeptidase / glutathione hydrolase / leukotriene-C4 hydrolase: 104429119.
Cys-Gly <=> Glycine + L-Cysteine. Cys-Gly + H2O <=> L-Cysteine + Glycine (R00899, EC 3.4.11.1, 3.4.11.2). Catalysed by leucyl aminopeptidase: 104436087; aminopeptidase N: 104441733.
Glutathione <=> (5-L-Glutamyl)-L-amino acid. Glutathione + L-Amino acid <=> Cys-Gly + (5-L-Glutamyl)-L-amino acid (R01262, EC 2.3.2.2). Catalysed by gamma-glutamyltranspeptidase / glutathione hydrolase / leukotriene-C4 hydrolase: 104429119.
(5-L-Glutamyl)-L-amino acid <=> 5-Oxoproline. (5-L-Glutamyl)-L-amino acid <=> 5-Oxoproline + L-Amino acid (R03749, EC 4.3.2.9). Catalysed by gamma-glutamylcyclotransferase, plant: 104437272, 104450944.
